One subsystem of bin12.fa_assembly.RAST.mdl (vicru93/Community-scale-metabolic-modelling-in-AD), a genome-scale metabolic model of an organism or community that the file does not name: 3 reactions.
The model file names no subsystems; reactions are grouped by the subsystem or pathway that their identifiers have in BiGG, VMH, KEGG or MetaCyc, so a group may be only a fragment of its pathway.

1. ATP phosphohydrolase (ferric-ion-transporting), EC 3.6.3.30
   H2O [cytosol] + ATP [cytosol] + fe3 [extracellular space] => ADP [cytosol] + Phosphate [cytosol] + H+ [cytosol] + fe3 [cytosol]

2. enterobactin Fe(III) binding (spontaneous)
   Enterobactin + fe3 <=> Fe-enterochlin  (extracellular space)

3. Chloride/proton antiport
   H+ [cytosol] + 2 Cl- [extracellular space] => H+ [extracellular space] + 2 Cl- [cytosol]

Subsystem: Inorganic Ion Transport and Metabolism